Pentose phosphate pathway in an organism or community that the file does not name
Subsystem of AAA027L06_SEED_model (joshamilton/Hamilton_acI_2017), a genome-scale metabolic model of an organism or community that the file does not name. It holds 11 reactions and 12 genes.
The model file names no subsystems; reactions are grouped by the subsystem or pathway that their identifiers have in BiGG, VMH, KEGG or MetaCyc, so a group may be only a fragment of its pathway.

- D-Ribose + ATP <=> ADP + ribose-5-phosphate in the cytosol_0. ATP:D-ribose 5-phosphotransferase (EC 2.7.1.15), encoded by AAA027L06_CDS_1266.
- Sedoheptulose7-phosphate + Glyceraldehyde3-phosphate <=> D-Xylulose5-phosphate + ribose-5-phosphate in the cytosol_0. Sedoheptulose-7-phosphate:D-glyceraldehyde-3-phosphate (EC 2.2.1.1), encoded by AAA027L06_CDS_1529.
- ATP + ribose-5-phosphate <=> AMP + PRPP in the cytosol_0. ATP:D-ribose-5-phosphate pyrophosphotransferase (EC 2.7.6.1), encoded by AAA027L06_CDS_2344.
- ribose-5-phosphate <=> D-Ribulose5-phosphate in the cytosol_0. D-Ribose-5-phosphate ketol-isomerase (EC 5.3.1.6), encoded by AAA027L06_CDS_1420 or AAA027L06_CDS_1427.
- D-Ribulose5-phosphate <=> D-Xylulose5-phosphate in the cytosol_0. D-Ribulose-5-phosphate 3-epimerase (EC 5.1.3.1), encoded by AAA027L06_CDS_1288.
- deoxyribose-5-phosphate + ADP <=> ATP + Thyminose in the cytosol_0. Deoxyribokinase (EC 2.7.1.15), encoded by AAA027L06_CDS_1266.
- GLCN => 2-keto-3-deoxygluconate + H2O in the cytosol_0. D-gluconate hydro-lyase (EC 4.2.1.39), encoded by AAA027L06_CDS_1986.
- 2-keto-3-deoxygluconate + ATP <=> 2-Keto-3-deoxy-6-phosphogluconate + ADP in the cytosol_0. ATP:2-dehydro-3-deoxy-D-gluconate 6-phosphotransferase (EC 2.7.1.45), encoded by AAA027L06_CDS_1686.
- 2-Keto-3-deoxy-6-phosphogluconate <=> Glyceraldehyde3-phosphate + Pyruvate in the cytosol_0. 2-dehydro-3-deoxy-D-gluconate-6-phosphate (EC 4.1.2.14), encoded by AAA027L06_CDS_1685 and AAA027L06_CDS_1685.
- Sedoheptulose7-phosphate + Glyceraldehyde3-phosphate <=> D-Erythrose4-phosphate + D-fructose-6-phosphate in the cytosol_0. Sedoheptulose-7-phosphate:D-glyceraldehyde-3-phosphate (EC 2.2.1.2), encoded by AAA027L06_CDS_1530 or AAA027L06_CDS_1531.
- deoxyribose-5-phosphate <=> Glyceraldehyde3-phosphate + Acetaldehyde in the cytosol_0. 2-Deoxy-D-ribose-5-phosphate acetaldehyde-lyase (EC 4.1.2.4), encoded by AAA027L06_CDS_1205.